Fluorobenzoate degradation in an organism or community that the file does not name
Subsystem of 1496.5983.PATRIC.KEGGprot.bhi (csbl/cdifficile_diet_interactions), a genome-scale metabolic model of an organism or community that the file does not name. It holds 3 reactions and 2 genes.
The model file names no subsystems; reactions are grouped by the subsystem or pathway that their identifiers have in BiGG, VMH, KEGG or MetaCyc, so a group may be only a fragment of its pathway.
The model names genes by KEGG entries, such as pla:Plav_2252. These are probably homologs, not this organism's own genes.

reaction | equation | compartment | EC | gene rule | PMID
rxn07908_c: 5-fluoromuconolactone lactonohydrolase | 5-Fluoromuconolactone + H2O <=> F- + 2 H+ + Maleylacetate | cytosol | 3.1.1.45 | pla:Plav_2252 | -
rxn07909_c: 4-fluoromuconolactone lactonohydrolase | 4-Fluoromuconolactone + H2O <=> 2 H+ + F- + Maleylacetate | cytosol | 3.1.1.45 | pla:Plav_2252 | -
rxn07904_c: 4-fluoromuconolactone lyase (decyclizing) | 4-Fluoromuconolactone => 3-Fluoro-cis,cis-muconate + H+ | cytosol | 5.5.1.1 | psuu:Psuf_018500 | -